One subsystem of PC (cumbof/muODE), a genome-scale metabolic model of an organism or community that the file does not name: 6 reactions and 6 genes.

1. 1-Deoxy-D-xylulose-5-phosphate pyruvate-lyase (carboxylating), EC 2.2.1.7
   Pyruvate + H+ + Glyceraldehyde3-phosphate => CO2 + 1-deoxy-D-xylulose5-phosphate  (cytosol)
   Genes: CP102288_1_1565 or CP102288_1_1928
   KEGG R05636; MetaNetX MNXR97831

2. thiazole synthase, EC 2.8.1.10
   1-deoxy-D-xylulose5-phosphate + C-terminal Gly-NH-CH(2)-C(O)SH residue + Iminoglycine => 2 H2O + C-terminal Gly-Gly residue + (2R,5Z)-4-methyl-5-[2-(phosphonatooxy)ethylidene]-2,5-dihydro-1,3-thiazole-2-carboxylate  (cytosol)
   Genes: CP102288_1_1119

3. ATP:[ThiS] adenylyltransferase, EC 2.7.7.73
   ATP + C-terminal Gly-Gly residue => PPi + Adenylated-ThiS-Proteins  (cytosol)
   Genes: CP102288_1_602

4. RXN-9788, EC 2.8.1.7
   2 Reducedferredoxin + a ThiI persulfide + Adenylated-ThiS-Proteins => AMP + 2 Oxidizedferredoxin + a [ThiI sulfur-carrier protein]-L-cysteine + C-terminal Gly-NH-CH(2)-C(O)SH residue  (cytosol)
   Genes: CP102288_1_2523

5. RXN-9787, EC 2.8.1.7
   L-Cysteine + a [ThiI sulfur-carrier protein]-L-cysteine => L-Alanine + a ThiI persulfide  (cytosol)
   Genes: CP102288_1_2523

6. 2-iminoacetate synthase, EC 4.1.99.19
   NADPH + S-Adenosyl-L-methionine + L-Tyrosine => H+ + NADP + L-Methionine + 5'-Deoxyadenosine + Iminoglycine + p-Cresol  (cytosol)
   Genes: CP102288_1_1121

Genes: CP102288_1_1565, CP102288_1_1928, CP102288_1_2523, CP102288_1_602, CP102288_1_1119, CP102288_1_1121

Subsystem: THIAZOLE-SYN-GS1